One subsystem of Path2Models BMID000000140853, a genome-scale metabolic model of Solibacter usitatus (strain Ellin6076): 15 reactions and 15 genes.
The model assigns no subsystems; reactions are grouped by the KEGG pathway of their KEGG reaction, so a group may be only a fragment of its pathway. Arrows are two-way because the pipeline did not curate directions.

reaction | equation | compartment | EC | gene rule | PMID
butanoyl-CoA:acetyl-CoA C-butanoyltransferase | CoA + 3-oxohexanoyl-CoA ⇌ acetyl-CoA(4-) + butanoyl-CoA | intracellular | 2.3.1.155, 2.3.1.16, 2.3.1.9 | Acid_0251 or Acid_5545 or Acid_5695 | -
Hexanoyl-CoA:acetyl-CoA C-acyltransferase | CoA + 3-oxooctanoyl-CoA ⇌ acetyl-CoA(4-) + hexanoyl-CoA | intracellular | 2.3.1.155, 2.3.1.16, 2.3.1.9 | Acid_0251 or Acid_5545 or Acid_5695 | -
Octanoyl-CoA:acetyl-CoA C-acyltransferase | CoA + 3-oxodecanoyl-CoA ⇌ acetyl-CoA(4-) + octanoyl-CoA(4-) | intracellular | 2.3.1.155, 2.3.1.16, 2.3.1.9 | Acid_0251 or Acid_5545 or Acid_5695 | -
Decanoyl-CoA:acetyl-CoA C-acyltransferase | CoA + 3-oxolauroyl-CoA ⇌ acetyl-CoA(4-) + decanoyl-CoA | intracellular | 2.3.1.155, 2.3.1.16, 2.3.1.9 | Acid_0251 or Acid_5545 or Acid_5695 | -
Lauroyl-CoA:acetyl-CoA C-acyltransferase | CoA + 3-oxotetradecanoyl-CoA ⇌ acetyl-CoA(4-) + lauroyl-CoA(4-) | intracellular | 2.3.1.155, 2.3.1.16, 2.3.1.9 | Acid_0251 or Acid_5545 or Acid_5695 | -
myristoyl-CoA:acetylCoA C-myristoyltransferase | CoA + 3-oxopalmitoyl-CoA(4-) ⇌ acetyl-CoA(4-) + myristoyl-CoA(4-) | intracellular | 2.3.1.155, 2.3.1.16, 2.3.1.9 | Acid_0251 or Acid_5545 or Acid_5695 | -
trans-Hex-2-enoyl-CoA reductase | H(+) + NADPH + trans-hex-2-enoyl-CoA ⇌ NADP(+) + hexanoyl-CoA | intracellular | 1.3.1.38, 1.3.1.8 | Acid_5310 | -
(S)-hydroxyhexanoyl-CoA:NAD+ oxidoreductase | H(+) + NADH(2-) + 3-oxohexanoyl-CoA ⇌ (S)-3-hydroxyhexanoyl-CoA + NAD(+) | intracellular | 1.1.1.211, 1.1.1.35 | Acid_5546 or Acid_5696 | -
(S)-hydroxyoctanoyl-CoA:NAD+ oxidoreductase | H(+) + NADH(2-) + 3-oxooctanoyl-CoA ⇌ (S)-3-hydroxyoctanoyl-CoA + NAD(+) | intracellular | 1.1.1.211, 1.1.1.35 | Acid_5546 or Acid_5696 | -
(S)-hydroxydecanoyl-CoA:NAD+ oxidoreductase | H(+) + NADH(2-) + 3-oxodecanoyl-CoA ⇌ (S)-3-hydroxydecanoyl-CoA + NAD(+) | intracellular | 1.1.1.211, 1.1.1.35 | Acid_5546 or Acid_5696 | -
(S)-Hydroxydecanoyl-CoA hydro-lyase | H2O + trans-dec-2-enoyl-CoA ⇌ (S)-3-hydroxydecanoyl-CoA | intracellular | 4.2.1.17, 4.2.1.74 | MetaCyc_GHSK_258_MONOMER or MetaCyc_GHSK_4464_MONOMER or MetaCyc_GHSK_6269_MONOMER or MetaCyc_GHSK_7409_MONOMER | -
(S)-3-hydroxydodecanoyl-CoA:NAD+ oxidoreductase | H(+) + NADH(2-) + 3-oxolauroyl-CoA ⇌ (S)-3-hydroxylauroyl-CoA + NAD(+) | intracellular | 1.1.1.211, 1.1.1.35 | Acid_5546 or Acid_5696 | -
(S)-3-Hydroxytetradecanoyl-CoA:NAD+ oxidoreductase | H(+) + NADH(2-) + 3-oxotetradecanoyl-CoA ⇌ (S)-3-hydroxytetradecanoyl-CoA + NAD(+) | intracellular | 1.1.1.211, 1.1.1.35 | Acid_5546 or Acid_5696 | -
(S)-3-Hydroxyhexadecanoyl-CoA:NAD+ oxidoreductase | H(+) + NADH(2-) + 3-oxopalmitoyl-CoA(4-) ⇌ NAD(+) + (S)-3-hydroxypalmitoyl-CoA | intracellular | 1.1.1.211, 1.1.1.35 | Acid_5546 or Acid_5696 | -
Palmitoyl-CoA hydrolase | H2O + palmitoyl-CoA ⇌ H(+) + palmitate + CoA | intracellular | 3.1.2.2, 3.1.2.22 | Acid_1834 or Acid_1327 or Acid_5700 or Acid_7444 or MetaCyc_GHSK_3189_MONOMER | -

Genes: Acid_0251, Acid_5545, Acid_5695, Acid_5546, Acid_5696, Acid_1834, Acid_1327, Acid_5700, Acid_7444, MetaCyc_GHSK_3189_MONOMER, Acid_5310, MetaCyc_GHSK_258_MONOMER, MetaCyc_GHSK_4464_MONOMER, MetaCyc_GHSK_6269_MONOMER, MetaCyc_GHSK_7409_MONOMER

Subsystem: Fatty acid elongation